Gut microbiome atlas model msp_0066: Valine, leucine and isoleucine degradation
Organism: [Clostridium] sp. AT4 (metagenomic species pangenome msp_0066)
14 reactions.
The model file names no subsystems; reactions are grouped by the subsystem or pathway that their identifiers have in BiGG, VMH, KEGG or MetaCyc, so a group may be only a fragment of its pathway.

reaction | equation | compartment | EC | gene rule | PMID
(R)-2-Methyl-3-oxopropanoyl-CoA CoA-carbonylmutase | L-methylmalonyl-CoA ⇌ Succinyl-CoA | cytosol | 5.4.99.2 | - | -
L-Leucine:2-oxoglutarate aminotransferase | 2-Oxoglutarate + L-Leucine ⇌ L-Glutamate + 4MOP | cytosol | 2.6.1.42, 2.6.1.6, 2.6.1.67 | - | -
L-Valine:2-oxoglutarate aminotransferase | 2-Oxoglutarate + L-Valine ⇌ L-Glutamate + 3-Methyl-2-oxobutanoate | cytosol | 2.6.1.42, 2.6.1.6 | - | -
L-Isoleucine:2-oxoglutarate aminotransferase | 2-Oxoglutarate + L-Isoleucine ⇌ L-Glutamate + 3MOP | cytosol | 2.6.1.42 | - | -
rxn07434 | TPP + H+ + 3MOP → CO2 + 2-Methyl-1-hydroxybutyl-TPP | cytosol | 1.2.4.4 | - | -
rxn07435 | Lipoamide + 2-Methyl-1-hydroxybutyl-TPP → TPP + S-(2-Methylbutanoyl)-dihydrolipoamide-E | cytosol | 1.2.4.4 | - | -
rxn07430 | TPP + H+ + 3-Methyl-2-oxobutanoate → CO2 + 2-Methyl-1-hydroxypropyl-TPP | cytosol | 1.2.4.4 | - | -
rxn07431 | Lipoamide + 2-Methyl-1-hydroxypropyl-TPP → TPP + S-(2-Methylpropionyl)-dihydrolipoamide | cytosol | 1.2.4.4 | - | -
rxn07432 | TPP + H+ + 4MOP → CO2 + 3-Methyl-1-hydroxybutyl-TPP | cytosol | 1.2.4.4 | - | -
rxn07433 | Lipoamide + 3-Methyl-1-hydroxybutyl-TPP → TPP + S-(3-Methylbutanoyl)-dihydrolipoamide-E | cytosol | 1.2.4.4 | - | -
Propanoyl-CoA:carbon-dioxide ligase (ADP-forming) | ATP + Propionyl-CoA + H2CO3 → ADP + Phosphate + H+ + D-methylmalonyl-CoA | cytosol | 6.4.1.3 | - | -
(R)-2-Methyl-3-oxopropanoyl-CoA 2-epimerase | L-methylmalonyl-CoA ⇌ D-methylmalonyl-CoA | cytosol | 5.1.99.1 | - | -
(S)-Methylmalonate semialdehyde:NAD+ oxidoreductase | H2O + NAD + 3-Oxo-2-methylpropanoate → NADH + 2 H+ + Methylmalonate | cytosol | 1.2.1.3 | - | -
3-Methylcrotonoyl-CoA:carbon-dioxide ligase (ADP-forming) | ATP + H2CO3 + Dimethylacryloyl-CoA ⇌ ADP + Phosphate + H+ + 3-Methylglutaconyl-CoA | cytosol | 6.4.1.4 | - | -